Valine, leucine, and isoleucine metabolism in Escherichia coli (genome 562.13755)
Subsystem of BiGGr 562_13755, a genome-scale metabolic model of Escherichia coli (genome 562.13755). It holds 16 reactions and 16 genes.
The model file names no subsystems; reactions are grouped by the subsystem or pathway that their identifiers have in BiGG, VMH, KEGG or MetaCyc, so a group may be only a fragment of its pathway.

reaction | equation | compartment | EC | gene rule | PMID
IPMD: 3-isopropylmalate dehydrogenase | (2R,3S)-3-isopropylmalate(2-) + NAD(1-) => (2S)-2-isopropyl-3-oxosuccinate(2-) + hydron + NADH(2-) | cytosol | 1.1.1.85 | LKEBDBAN_03923 or LKEBDBAN_01127 | -
OMCDC: 2-Oxo-4-methyl-3-carboxypentanoate decarboxylation | (2S)-2-isopropyl-3-oxosuccinate(2-) + hydron => 4-methyl-2-oxopentanoate + CO2 | cytosol | 1.1.1.85 | none (spontaneous) | -
LEUTAi: leucine transaminase (irreversible) | 4-methyl-2-oxopentanoate + L-glutamate(1-) => 2-oxoglutarate(2-) + L-leucine zwitterion | cytosol | 2.6.1.42, 2.6.1.6, 2.6.1.67 | LKEBDBAN_03205 or LKEBDBAN_03519 | -
ILETA: isoleucine transaminase | 2-oxoglutarate(2-) + L-isoleucine zwitterion <=> (S)-3-methyl-2-oxovalerate + L-glutamate(1-) | cytosol | 2.6.1.42 | LKEBDBAN_03205 | -
VALTA: valine transaminase | 2-oxoglutarate(2-) + L-valine zwitterion <=> 3-methyl-2-oxobutanoate + L-glutamate(1-) | cytosol | 2.6.1.42, 2.6.1.6 | LKEBDBAN_03205 | -
IPPS: 2-isopropylmalate synthase | 3-methyl-2-oxobutanoate + acetyl-CoA(4-) + H2O => (2S)-2-isopropylmalate(2-) + coenzyme A(4-) + hydron | cytosol | 2.3.3.13 | LKEBDBAN_03924 | -
IPPMIb: 2-isopropylmalate hydratase | 2-isopropylmaleate(2-) + H2O <=> (2S)-2-isopropylmalate(2-) | cytosol | 4.2.1.33 | LKEBDBAN_03921 and LKEBDBAN_03922 | -
ACHBS: 2-aceto-2-hydroxybutanoate synthase | 2-oxobutanoate + hydron + pyruvate => (S)-2-acetyl-2-hydroxybutanoate + CO2 | cytosol | 2.2.1.6 | (LKEBDBAN_03105 and LKEBDBAN_03106) or (LKEBDBAN_03926 and LKEBDBAN_03927) | -
KARA2: ketol-acid reductoisomerase (2-Acetolactate) | (S)-2-acetyl-2-hydroxybutanoate + hydron + NADPH(4-) <=> (2R,3R)-2,3-dihydroxy-3-methylpentanoate + NADP(3-) | cytosol | 1.1.1.86 | LKEBDBAN_03210 | -
DHAD2: Dihydroxy-acid dehydratase (2,3-dihydroxy-3-methylpentanoate) | (2R,3R)-2,3-dihydroxy-3-methylpentanoate => (S)-3-methyl-2-oxovalerate + H2O | cytosol | 4.2.1.9 | LKEBDBAN_03206 | -
KARA1: ketol-acid reductoisomerase (2,3-dihydroxy-3-methylbutanoate) | (R)-2,3-dihydroxy-3-methylbutanoate + NADP(3-) <=> (2S)-2-hydroxy-2-methyl-3-oxobutanoate + hydron + NADPH(4-) | cytosol | 1.1.1.383, 1.1.1.86 | LKEBDBAN_03210 | -
ACLS: acetolactate synthase | hydron + 2 pyruvate => (2S)-2-hydroxy-2-methyl-3-oxobutanoate + CO2 | cytosol | 2.2.1.6 | (LKEBDBAN_03926 and LKEBDBAN_03927) or (LKEBDBAN_03105 and LKEBDBAN_03106) | -
VPAMTr: Valine-pyruvate aminotransferase | 3-methyl-2-oxobutanoate + L-alanine <=> pyruvate + L-valine zwitterion | cytosol | 2.6.1.66 | LKEBDBAN_02980 | -
DHAD1: dihydroxy-acid dehydratase (2,3-dihydroxy-3-methylbutanoate) | (R)-2,3-dihydroxy-3-methylbutanoate => 3-methyl-2-oxobutanoate + H2O | cytosol | 4.2.1.9 | LKEBDBAN_03206 | -
IPPMIa: 3-isopropylmalate dehydratase | (2R,3S)-3-isopropylmalate(2-) <=> 2-isopropylmaleate(2-) + H2O | cytosol | 4.2.1.33 | LKEBDBAN_03921 and LKEBDBAN_03922 | -
THRD_L: L-threonine deaminase | L-threonine zwitterion => 2-oxobutanoate + ammonium | cytosol | 4.3.1.19 | LKEBDBAN_03207 or LKEBDBAN_02537 | -

Genes: LKEBDBAN_03205, LKEBDBAN_03921, LKEBDBAN_03922, LKEBDBAN_03105, LKEBDBAN_03106, LKEBDBAN_03926, LKEBDBAN_03927, LKEBDBAN_03206, LKEBDBAN_03519, LKEBDBAN_03923, LKEBDBAN_01127, LKEBDBAN_03210, LKEBDBAN_03924, LKEBDBAN_03207, LKEBDBAN_02537, LKEBDBAN_02980